One subsystem of ecoli (jotech/gapseq), a genome-scale metabolic model of an organism or community that the file does not name: 5 reactions and 2 genes.

reaction | equation | compartment | EC | gene rule | PMID
rxn04674 | S-Adenosyl-L-methionine + Demethylphylloquinone -> H+ + S-Adenosyl-homocysteine + Vitamin K1 | cytosol | 2.1.1.163 | YP_026269.1 | -
1,4-dihydroxy-2-naphthoate octaprenyltransferase | 1-4-Dihydroxy-2-naphthoate + Farnesylfarnesylgeraniol -> PPi + CO2 + 2-Demethylmenaquinol 8 | cytosol | 2.5.1.74 | NP_418365.1 | -
S-adenosylmethione:2-demthylmenaquinole methyltransferase (menaquinone 8) | S-Adenosyl-L-methionine + 2-Demethylmenaquinol 8 -> H+ + S-Adenosyl-homocysteine + Menaquinol 8 | cytosol | 2.1.1.163 | YP_026269.1 | -
1-4-dihydroxy-2-naphthoate-hexaprenyltransferase | 1-4-Dihydroxy-2-naphthoate + all-trans-Hexaprenyl diphosphate -> PPi + CO2 + 2-[(2E,6E,10E,14E,18E)-3,7,11,15,19,23-hexamethyltetracosa-2,6,10,14,18,22-hexaen-1-yl]naphthalene-1,4-diol | cytosol | 2.5.1.74 | NP_418365.1 | -
RXN-9220 | S-Adenosyl-L-methionine + 2-[(2E,6E,10E,14E,18E)-3,7,11,15,19,23-hexamethyltetracosa-2,6,10,14,18,22-hexaen-1-yl]naphthalene-1,4-diol -> H+ + S-Adenosyl-homocysteine + Menaquinol6 | cytosol | 2.1.1.163 | YP_026269.1 | -

Subsystem: menaquinol-11 biosynthesis